Path2Models BMID000000140744: Pentose and glucuronate interconversions
Organism: Pasteurella multocida 36950
16 reactions and 24 genes.
The model assigns no subsystems; reactions are grouped by the KEGG pathway of their KEGG reaction, so a group may be only a fragment of its pathway. Arrows are two-way because the pipeline did not curate directions.

reaction | equation | compartment | EC | gene rule | PMID
MNXR4653_i: D-Ribulose-5-phosphate 3-epimerase | D-xylulose 5-phosphate(2-) <-> D-ribulose 5-phosphate(2-) | intracellular | 5.1.3.1 | Pmu_18880 or Pmu_19410 or MetaCyc_GJSX_1866_MONOMER | -
MNXR165_i: ATP:3-dehydro-L-gulonate 6-phosphotransferase | H(+) + 3-dehydro-L-gulonate 6-phosphate + ADP <-> ATP + 3-dehydro-L-gulonate | intracellular | 2.7.1.53 | Pmu_19070 or MetaCyc_GJSX_1885_MONOMER | -
MNXR1722_i: 3-Dehydro-L-gulonate:NAD+ 2-oxidoreductase | H(+) + NADH(2-) + 2,3-diketogulonate <-> 3-dehydro-L-gulonate + NAD(+) | intracellular | 1.1.1.130 | Pmu_19160 or MetaCyc_GJSX_1894_MONOMER | -
MNXR5409_i: 3-Dehydro-L-gulonate:NADP+ 2-oxidoreductase | H(+) + NADPH + 2,3-diketogulonate <-> NADP(+) + 3-dehydro-L-gulonate | intracellular | 1.1.1.130 | Pmu_19160 | -
MNXR24865_i: UDP-glucose:NAD+ 6-oxidoreductase | H2O + UDP-D-glucose(2-) + 2 NAD(+) <-> 3 H(+) + 2 NADH(2-) + UDP-alpha-D-glucuronate(3-) | intracellular | 1.1.1.22 | Pmu_08540 or MetaCyc_GJSX_841_MONOMER | -
MNXR4588_i: L-ribulose-5-phosphate 4-epimerase | D-xylulose 5-phosphate(2-) <-> L-ribulose 5-phosphate(2-) | intracellular | 5.1.3.4 | Pmu_19040 or MetaCyc_GJSX_1882_MONOMER | -
MNXR5347_i: L-ribulose-5-phosphate 3-epimerase | L-xylulose 5-phosphate(2-) <-> L-ribulose 5-phosphate(2-) | intracellular | 5.-.-.-, 5.1.3.1, 5.1.3.22 | Pmu_19050 or MetaCyc_GJSX_1883_MONOMER | -
MNXR35620_i: ATP:D-xylulose 5-phosphotransferase | H(+) + D-xylulose 5-phosphate(2-) + ADP <-> ATP + D-Xylulose | intracellular | 2.7.1.17 | Pmu_16120 | -
MNXR32596_i: D-xylose aldose-ketose-isomerase | D-xylose <-> D-Xylulose | intracellular | 5.3.1.5 | Pmu_16130 | -
MNXR37123_i: UTP:alpha-D-glucose-1-phosphate uridylyltransferase | H(+) + diphosphate(3-) + UDP-D-glucose(2-) <-> H(+) + UTP (3-) + alpha-D-glucose 1-phosphate(2-) | intracellular | 2.7.7.9 | Pmu_19500 or MetaCyc_GJSX_1928_MONOMER | -
MNXR2849_i: D-glucuronate aldose-ketose-isomerase | D-glucopyranuronate <-> D-fructuronate | intracellular | 5.3.1.12 | Pmu_16080 | -
MNXR3617_i: D-mannonate hydro-lyase | H2O + 2-dehydro-3-deoxy-D-gluconate <-> D-mannonate | intracellular | 4.2.1.8 | Pmu_16010 or MetaCyc_GJSX_1582_MONOMER | -
MNXR55612_i: D-Galacturonate aldose-ketose-isomerase | D-Tagaturonate <-> alpha-D-galacturonate | intracellular | 5.3.1.12 | Pmu_16080 | -
MNXR3177_i: 3-dehydro-L-gulonate-6-phosphate carboxy-lyase | H(+) + 3-dehydro-L-gulonate 6-phosphate <-> L-xylulose 5-phosphate(2-) + CO(2) | intracellular | 4.1.1.85 | Pmu_08420 or Pmu_19060 or MetaCyc_GJSX_829_MONOMER or MetaCyc_GJSX_1884_MONOMER | -
MNXR35658_i: ATP:L-xylulose 5-phosphotransferase | H(+) + L-xylulose 5-phosphate(2-) + ADP <-> ATP + L-Xylulose | intracellular | 2.7.1.53 | Pmu_19070 | -
MNXR686_i: D-altronate hydro-lyase (2-dehydro-3-deoxy-D-gluconate-forming) | H2O + 2-dehydro-3-deoxy-D-gluconate <-> D-altronate | intracellular | 4.2.1.7 | - | -